Pathway: Metabolic pathways - Mesoterricola silvestris (part 3 of 7)
KEGG pathway msil01100
Organism: Mesoterricola silvestris (Prokaryotes > Bacteria > Acidobacteriota > Mesoterricola)
Projected from a reference pathway through KEGG orthologs, so not all of it need apply to this organism.
Only part of this genome's gene assignments is listed here.

[Guanine ribonucleotide degradation, GMP => Urate (module M00959, complete in this genome)]
4. Xanthine <=> Urate. Reaction R02103 (METEAL_24590, METEAL_25000, METEAL_24580, xdhC2), as in step 7 of module M00958.

[Thiamine salvage pathway, HMP/HET => TMP (module M00899, complete in this genome)]
1. 5-(2-Hydroxyethyl)-4-methylthiazole <=> 4-Methyl-5-(2-phosphooxyethyl)thiazole. ATP + 5-(2-Hydroxyethyl)-4-methylthiazole <=> ADP + 4-Methyl-5-(2-phosphooxyethyl)thiazole (R04448, EC 2.7.1.50). Catalysed by hydroxyethylthiazole kinase: thiM (METEAL_19560).
2. New starting compound: 4-Amino-5-hydroxymethyl-2-methylpyrimidine <=> 4-Amino-2-methyl-5-(phosphooxymethyl)pyrimidine. ATP + 4-Amino-5-hydroxymethyl-2-methylpyrimidine <=> ADP + 4-Amino-2-methyl-5-(phosphooxymethyl)pyrimidine (R03471, EC 2.7.1.49). Catalysed by hydroxymethylpyrimidine/phosphomethylpyrimidine kinase: thiD (METEAL_13200).
3. 4-Amino-2-methyl-5-(phosphooxymethyl)pyrimidine <=> 4-Amino-5-hydroxymethyl-2-methylpyrimidine diphosphate. ATP + 4-Amino-2-methyl-5-(phosphooxymethyl)pyrimidine <=> ADP + 4-Amino-5-hydroxymethyl-2-methylpyrimidine diphosphate (R04509, EC 2.7.4.7). Catalysed by hydroxymethylpyrimidine/phosphomethylpyrimidine kinase: thiD.
4. 4-Amino-5-hydroxymethyl-2-methylpyrimidine diphosphate + 4-Methyl-5-(2-phosphooxyethyl)thiazole <=> Thiamin monophosphate. 4-Amino-5-hydroxymethyl-2-methylpyrimidine diphosphate + 4-Methyl-5-(2-phosphooxyethyl)thiazole <=> Diphosphate + Thiamin monophosphate (R03223, EC 2.5.1.3). Catalysed by thiamine-phosphate pyrophosphorylase: thiE-2 (METEAL_19550), METEAL_25710, METEAL_38050.

[GDP-DDmanHep biosynthesis, sedoheptulose-7P => GDP-DDmanHep (module M01028, complete in this genome)]
1. Sedoheptulose 7-phosphate <=> D-glycero-alpha-D-manno-Heptose 7-phosphate (R09769, EC 5.3.1.28). Catalysed by D-sedoheptulose 7-phosphate isomerase: gmhA, gmhA1.
2. D-glycero-alpha-D-manno-Heptose 7-phosphate <=> D-glycero-alpha-D-manno-Heptose 1,7-bisphosphate. D-glycero-alpha-D-manno-Heptose 7-phosphate + ATP <=> D-glycero-alpha-D-manno-Heptose 1,7-bisphosphate + ADP (R09770, EC 2.7.1.168). Catalysed by D-glycero-alpha-D-manno-heptose-7-phosphate kinase: METEAL_02470.
3. D-glycero-alpha-D-manno-Heptose 1,7-bisphosphate <=> D-glycero-alpha-D-manno-Heptose 1-phosphate. D-glycero-alpha-D-manno-Heptose 1,7-bisphosphate + H2O <=> D-glycero-alpha-D-manno-Heptose 1-phosphate + Orthophosphate (R09771, EC 3.1.3.83). Catalysed by D-glycero-D-manno-heptose 1,7-bisphosphate phosphatase: gmhB.
4. D-glycero-alpha-D-manno-Heptose 1-phosphate <=> GDP-D-glycero-alpha-D-manno-heptose. D-glycero-alpha-D-manno-Heptose 1-phosphate + GTP <=> GDP-D-glycero-alpha-D-manno-heptose + Diphosphate (R09772, EC 2.7.7.71). Catalysed by D-glycero-alpha-D-manno-heptose 1-phosphate guanylyltransferase: hddC (METEAL_02450).

[UDP-GalNAcA biosynthesis, UDP-GlcNAc => UDP-GalNAcA (module M01036, complete in this genome)]
1. UDP-N-acetyl-alpha-D-glucosamine <=> UDP-N-acetyl-2-amino-2-deoxy-D-glucuronate. UDP-N-acetyl-alpha-D-glucosamine + 2 NAD+ + H2O <=> UDP-N-acetyl-2-amino-2-deoxy-D-glucuronate + 2 NADH + 2 H+ (R00421, EC 1.1.1.136). Catalysed by UDP-N-acetyl-D-glucosamine/UDP-N-acetyl-D-galactosamine dehydrogenase: METEAL_09440; UDP-N-acetyl-D-glucosamine dehydrogenase: METEAL_03900.
2. UDP-N-acetyl-2-amino-2-deoxy-D-glucuronate <=> UDP-N-acetyl-D-galactosaminuronic acid (R08706, EC 5.1.3.45). Catalysed by UDP-N-acetylglucosamine/UDP-N-acetyl-alpha-D-glucosaminouronate 4-epimerase: wbpP (METEAL_09450).
3. From the substrate of step 1: UDP-N-acetyl-alpha-D-glucosamine <=> UDP-N-acetyl-D-galactosamine (R00418, EC 5.1.3.7). Catalysed by UDP-N-acetylglucosamine/UDP-N-acetyl-alpha-D-glucosaminouronate 4-epimerase: wbpP.
4. UDP-N-acetyl-D-galactosamine <=> UDP-N-acetyl-D-galactosaminuronic acid. UDP-N-acetyl-D-galactosamine + 2 NAD+ + H2O <=> UDP-N-acetyl-D-galactosaminuronic acid + 2 NADH + 2 H+ (R06894, EC 1.1.1.-). Catalysed by UDP-N-acetyl-D-glucosamine/UDP-N-acetyl-D-galactosamine dehydrogenase: METEAL_09440.

[GDP-L-Col biosynthesis, GDP-Man => GDP-L-Col (module M01017, complete in this genome)]
1. GDP-mannose <=> GDP-4-dehydro-6-deoxy-D-mannose. GDP-mannose <=> GDP-4-dehydro-6-deoxy-D-mannose + H2O (R00888, EC 4.2.1.47). Catalysed by GDPmannose 4,6-dehydratase: gmd (METEAL_02490).
2. GDP-4-dehydro-6-deoxy-D-mannose <=> GDP-4-dehydro-3,6-dideoxy-alpha-D-mannose. GDP-4-dehydro-6-deoxy-D-mannose + L-Glutamate <=> GDP-4-dehydro-3,6-dideoxy-alpha-D-mannose + 2-Oxoglutarate + Ammonia (R11409, EC 4.2.1.168). Catalysed by GDP-4-dehydro-6-deoxy-alpha-D-mannose 3-dehydratase: METEAL_02510.
3. GDP-4-dehydro-3,6-dideoxy-alpha-D-mannose <=> GDP-beta-L-colitose. GDP-beta-L-colitose + NAD+ <=> GDP-4-dehydro-3,6-dideoxy-alpha-D-mannose + NADH + H+ (R10420, EC 1.1.1.356). Catalysed by GDP-L-colitose synthase: fcl (METEAL_02500). Alternatively: GDP-beta-L-colitose + NADP+ <=> GDP-4-dehydro-3,6-dideoxy-alpha-D-mannose + NADPH + H+ (R10421, EC 1.1.1.356). Catalysed by GDP-L-colitose synthase: fcl.

[Proline biosynthesis, glutamate => proline (module M00015, complete in this genome)]
1. L-Glutamate <=> L-Glutamyl 5-phosphate. ATP + L-Glutamate <=> ADP + L-Glutamyl 5-phosphate (R00239, EC 2.7.2.11). Catalysed by glutamate 5-kinase: METEAL_39010.
2. L-Glutamyl 5-phosphate <=> L-Glutamate 5-semialdehyde. L-Glutamate 5-semialdehyde + Orthophosphate + NADP+ <=> L-Glutamyl 5-phosphate + NADPH + H+ (R03313, EC 1.2.1.41). Catalysed by glutamate-5-semialdehyde dehydrogenase: proA (METEAL_39000).
3. L-Glutamate 5-semialdehyde <=> (S)-1-Pyrroline-5-carboxylate. L-Glutamate 5-semialdehyde <=> (S)-1-Pyrroline-5-carboxylate + H2O (R03314). Non-enzymatic.
4. (S)-1-Pyrroline-5-carboxylate <=> L-Proline. Reaction R01251 (proC), as in step 3 of module M00972.

[Dissimilatory nitrate reduction, nitrate => ammonia (module M00530, complete in this genome)]
1. Nitrate <=> Nitrite. Nitrite + Acceptor + H2O <=> Nitrate + Reduced acceptor (R00798, EC 1.7.99.-). Catalysed by assimilatory nitrate reductase catalytic subunit: nasC (METEAL_22940); nitrate reductase (cytochrome): METEAL_14750. Alternatively: 2 Ferrocytochrome + Nitrate <=> 2 Ferricytochrome + Nitrite + H2O (R03071, EC 1.9.6.1). Catalysed by nitrate reductase (cytochrome): METEAL_14750.
2. Nitrite <=> Ammonia. Ammonia + 2 H2O + 6 Ferricytochrome c <=> Nitrite + 6 Ferrocytochrome c + 6 H+ (R05712, EC 1.7.2.2). Catalysed by nitrite reductase (cytochrome c-552): nrfA (METEAL_14740); cytochrome c nitrite reductase small subunit: nrfC (METEAL_14730).

[Phosphatidylethanolamine (PE) biosynthesis, PA => PS => PE (module M00093, complete in this genome)]
1. Phosphatidate <=> CDP-diacylglycerol. CTP + Phosphatidate <=> Diphosphate + CDP-diacylglycerol (R01799, EC 2.7.7.41). Catalysed by phosphatidate cytidylyltransferase: METEAL_37790.
2. CDP-diacylglycerol <=> Phosphatidylserine. CDP-diacylglycerol + L-Serine <=> CMP + Phosphatidylserine (R01800, EC 2.7.8.8). Catalysed by CDP-diacylglycerol---serine O-phosphatidyltransferase: pssA (METEAL_40610).
3. Phosphatidylserine <=> Phosphatidylethanolamine. Phosphatidylserine <=> Phosphatidylethanolamine + CO2 (R02055, EC 4.1.1.65). Catalysed by phosphatidylserine decarboxylase: psd (METEAL_37370).

[Arginine biosynthesis, ornithine => arginine (module M00844, complete in this genome)]
1. Carbamoyl phosphate + L-Ornithine <=> L-Citrulline. Carbamoyl phosphate + L-Ornithine <=> Orthophosphate + L-Citrulline (R01398, EC 2.1.3.3). Catalysed by ornithine carbamoyltransferase: argF (METEAL_10860).
2. L-Citrulline + L-Aspartate <=> N-(L-Arginino)succinate. ATP + L-Citrulline + L-Aspartate <=> AMP + Diphosphate + N-(L-Arginino)succinate (R01954, EC 6.3.4.5). Catalysed by argininosuccinate synthase: argG (METEAL_32730).
3. N-(L-Arginino)succinate <=> L-Arginine + Fumarate. N-(L-Arginino)succinate <=> Fumarate + L-Arginine (R01086, EC 4.3.2.1). Catalysed by argininosuccinate lyase: argH (METEAL_32740).

[Kanosamine biosynthesis, glucose-6P => kanosamine (module M00877, complete in this genome)]
1. D-Glucose 6-phosphate <=> 3-Dehydro-D-glucose 6-phosphate. D-Glucose 6-phosphate + NAD+ <=> 3-Dehydro-D-glucose 6-phosphate + NADH + H+ (R10519, EC 1.1.1.361). Catalysed by glucose-6-phosphate 3-dehydrogenase: ntdC (METEAL_26030).
2. 3-Dehydro-D-glucose 6-phosphate <=> Kanosamine 6-phosphate. Kanosamine 6-phosphate + 2-Oxoglutarate <=> 3-Dehydro-D-glucose 6-phosphate + L-Glutamate (R10698, EC 2.6.1.104). Catalysed by 3-dehydro-glucose-6-phosphate---glutamate transaminase: ntdA (METEAL_26040).
3. Kanosamine 6-phosphate <=> Kanosamine. Kanosamine 6-phosphate + H2O <=> Kanosamine + Orthophosphate (R10547, EC 3.1.3.92). Catalysed by kanosamine-6-phosphate phosphatase: ntdB (METEAL_26020).

[Cysteine biosynthesis, serine => cysteine (module M00021, complete in this genome)]
1. L-Serine <=> O-Acetyl-L-serine. L-Serine + Acetyl-CoA <=> O-Acetyl-L-serine + CoA (R00586, EC 2.3.1.30). Catalysed by serine O-acetyltransferase: METEAL_08380, METEAL_08980.
2. O-Acetyl-L-serine + Hydrogen sulfide <=> L-Cysteine. O-Acetyl-L-serine + Hydrogen sulfide <=> L-Cysteine + Acetate (R00897, EC 2.5.1.47). Catalysed by cysteine synthase: METEAL_26220, cysM (METEAL_35260), METEAL_38810.

[Phosphate acetyltransferase-acetate kinase pathway, acetyl-CoA => acetate (module M00579, complete in this genome)]
1. Acetyl-CoA <=> Acetyl phosphate. Acetyl-CoA + Orthophosphate <=> CoA + Acetyl phosphate (R00230, EC 2.3.1.8). Catalysed by phosphate acetyltransferase: pta (METEAL_06000).
2. Acetyl phosphate <=> Acetate. ATP + Acetate <=> ADP + Acetyl phosphate (R00315, EC 2.7.2.1). Catalysed by acetate kinase: ackA_1 (METEAL_09200), ackA_2 (METEAL_10910).

[Reductive pentose phosphate cycle (Calvin cycle) (module M00165, partly present)]
1. CO2 + D-Ribulose 1,5-bisphosphate <=> 3-Phospho-D-glycerate. Reaction R00024.
2. 3-Phospho-D-glycerate <=> 3-Phospho-D-glyceroyl phosphate. Reaction R01512 (METEAL_17670), as in step 7 of module M00001.
3. 3-Phospho-D-glyceroyl phosphate <=> D-Glyceraldehyde 3-phosphate. Reaction R01061 (gap, gapA_1, gapA_2), as in step 6 of module M00001.
4. D-Glyceraldehyde 3-phosphate <=> Glycerone phosphate. Reaction R01015 (tpiA), as in step 5 of module M00001.
5. D-Glyceraldehyde 3-phosphate + Glycerone phosphate <=> D-Fructose 1,6-bisphosphate. Reaction R01068 (fba, METEAL_14710), as in step 4 of module M00001.
6. D-Fructose 1,6-bisphosphate <=> D-Fructose 6-phosphate. Reaction R00762 (METEAL_10970, METEAL_16250), as in step 8 of module M00003.
7. D-Fructose 6-phosphate + D-Glyceraldehyde 3-phosphate <=> D-Erythrose 4-phosphate + D-Xylulose 5-phosphate. Reaction R01067 (tkt), as in step 8 of module M00004.
8. D-Erythrose 4-phosphate + Glycerone phosphate <=> Sedoheptulose 1,7-bisphosphate. Sedoheptulose 1,7-bisphosphate <=> Glycerone phosphate + D-Erythrose 4-phosphate (R01829, EC 4.1.2.13). Catalysed by fructose-bisphosphate aldolase, class II: fba; fructose-bisphosphate aldolase, class I: METEAL_14710.
9. From the product of step 7: D-Erythrose 4-phosphate + D-Fructose 6-phosphate <=> Sedoheptulose 7-phosphate + D-Glyceraldehyde 3-phosphate. Reaction R08575 (tal2), as in step 7 of module M00004.
10. From the product of step 8: Sedoheptulose 1,7-bisphosphate <=> Sedoheptulose 7-phosphate. Sedoheptulose 1,7-bisphosphate + H2O <=> Sedoheptulose 7-phosphate + Orthophosphate (R01845, EC 3.1.3.11, 3.1.3.37). Catalysed by fructose-1,6-bisphosphatase II / sedoheptulose-1,7-bisphosphatase: METEAL_16250.
11. Sedoheptulose 7-phosphate + D-Glyceraldehyde 3-phosphate <=> D-Ribose 5-phosphate + D-Xylulose 5-phosphate. Reaction R01641 (tkt), as in step 6 of module M00004.
12. D-Ribose 5-phosphate <=> D-Ribulose 5-phosphate. Reaction R01056 (rpiB, METEAL_41250), as in step 5 of module M00004.
13. From the product of step 11: D-Xylulose 5-phosphate <=> D-Ribulose 5-phosphate. Reaction R01529 (rpe), as in step 4 of module M00004.
14. D-Ribulose 5-phosphate <=> D-Ribulose 1,5-bisphosphate. Reaction R01523.

[Reductive citrate cycle (Arnon-Buchanan cycle) (module M00173, partly present)]
1. Acetyl-CoA <=> Pyruvate. Reaction R01196 (METEAL_25950, METEAL_31500, METEAL_38170, METEAL_25960, METEAL_38180, nifJ), as in the alternative to steps 1-3 of module M00307. Alternatively: Reaction R10866 (nifJ), as in the alternative to steps 1-3 of module M00307.
2. Pyruvate <=> Phosphoenolpyruvate. ATP + Pyruvate + Orthophosphate <=> AMP + Phosphoenolpyruvate + Diphosphate (R00206, EC 2.7.9.1). Catalysed by pyruvate, orthophosphate dikinase: ppdK (METEAL_26780).
3. Phosphoenolpyruvate <=> Oxaloacetate. Reaction R00345.
  Alternative to steps 2-3: Pyruvate <=> Oxaloacetate. ATP + Pyruvate + HCO3- <=> ADP + Orthophosphate + Oxaloacetate (R00344, EC 6.4.1.1). Catalysed by pyruvate carboxylase subunit B: METEAL_12390.
4. Oxaloacetate <=> (S)-Malate. Reaction R00342.
5. (S)-Malate <=> Fumarate. Reaction R01082 (METEAL_25300, METEAL_25290), as in step 9 of module M00009.
6. Fumarate <=> Succinate. Reaction R02164 (sdhA, METEAL_22490, sdhC), as in step 8 of module M00009.
7. Succinate <=> Succinyl-CoA. Reaction R00405 (sucD, sucC), as in step 7 of module M00009.
8. Succinyl-CoA <=> 2-Oxoglutarate. Reaction R01197 (METEAL_25950, METEAL_31500, METEAL_38170, METEAL_25960, METEAL_38180), as in the alternative to steps 4-5 of module M00009.
9. 2-Oxoglutarate <=> Isocitrate. Reaction R00267 (icd), as in step 3 of module M00009.
10. Isocitrate <=> cis-Aconitate. Reaction R01900 (acnB), as in step 2 of module M00009.
11. cis-Aconitate <=> Citrate. Reaction R01325 (acnB), as in step 2 of module M00009.
12. Citrate <=> (3S)-Citryl-CoA. Reaction R01322.
13. (3S)-Citryl-CoA <=> Oxaloacetate + Acetyl-CoA. Reaction R00354.

[De novo purine biosynthesis, PRPP + glutamine => IMP (module M00048, partly present)]
1. 5-Phospho-alpha-D-ribose 1-diphosphate + L-Glutamine <=> 5-Phosphoribosylamine. 5-Phosphoribosylamine + Diphosphate + L-Glutamate <=> L-Glutamine + 5-Phospho-alpha-D-ribose 1-diphosphate + H2O (R01072, EC 2.4.2.14). Catalysed by amidophosphoribosyltransferase: purF (METEAL_28200).
2. 5-Phosphoribosylamine <=> 5'-Phosphoribosylglycinamide. ATP + 5-Phosphoribosylamine + Glycine <=> ADP + Orthophosphate + 5'-Phosphoribosylglycinamide (R04144, EC 6.3.4.13). Catalysed by phosphoribosylamine---glycine ligase: purD (METEAL_18300).
3. 5'-Phosphoribosylglycinamide <=> 5'-Phosphoribosyl-N-formylglycinamide. 10-Formyltetrahydrofolate + 5'-Phosphoribosylglycinamide <=> Tetrahydrofolate + 5'-Phosphoribosyl-N-formylglycinamide (R04325, EC 2.1.2.2). Catalysed by phosphoribosylglycinamide formyltransferase 1: purN (METEAL_15920).
4. 5'-Phosphoribosyl-N-formylglycinamide <=> 2-(Formamido)-N1-(5'-phosphoribosyl)acetamidine. ATP + 5'-Phosphoribosyl-N-formylglycinamide + L-Glutamine + H2O <=> ADP + Orthophosphate + 2-(Formamido)-N1-(5'-phosphoribosyl)acetamidine + L-Glutamate (R04463, EC 6.3.5.3). Catalysed by phosphoribosylformylglycinamidine synthase: purQ_purL (METEAL_04820).
5. 2-(Formamido)-N1-(5'-phosphoribosyl)acetamidine <=> Aminoimidazole ribotide. ATP + 2-(Formamido)-N1-(5'-phosphoribosyl)acetamidine <=> ADP + Orthophosphate + Aminoimidazole ribotide (R04208, EC 6.3.3.1). Catalysed by phosphoribosylformylglycinamidine cyclo-ligase: purM (METEAL_09900).
6. Aminoimidazole ribotide <=> 5-Carboxyamino-1-(5-phospho-D-ribosyl)imidazole. Reaction R07404.
7. 5-Carboxyamino-1-(5-phospho-D-ribosyl)imidazole <=> 1-(5-Phospho-D-ribosyl)-5-amino-4-imidazolecarboxylate (R07405, EC 5.4.99.18). Catalysed by 5-(carboxyamino)imidazole ribonucleotide mutase: purE (METEAL_16640).
8. 1-(5-Phospho-D-ribosyl)-5-amino-4-imidazolecarboxylate <=> 1-(5'-Phosphoribosyl)-5-amino-4-(N-succinocarboxamide)-imidazole. ATP + 1-(5-Phospho-D-ribosyl)-5-amino-4-imidazolecarboxylate + L-Aspartate <=> ADP + Orthophosphate + 1-(5'-Phosphoribosyl)-5-amino-4-(N-succinocarboxamide)-imidazole (R04591, EC 6.3.2.6). Catalysed by phosphoribosylaminoimidazole-succinocarboxamide synthase: purC (METEAL_03120).
9. 1-(5'-Phosphoribosyl)-5-amino-4-(N-succinocarboxamide)-imidazole <=> 1-(5'-Phosphoribosyl)-5-amino-4-imidazolecarboxamide. 1-(5'-Phosphoribosyl)-5-amino-4-(N-succinocarboxamide)-imidazole <=> Fumarate + 1-(5'-Phosphoribosyl)-5-amino-4-imidazolecarboxamide (R04559, EC 4.3.2.2). Catalysed by adenylosuccinate lyase: METEAL_00100.
10. 1-(5'-Phosphoribosyl)-5-amino-4-imidazolecarboxamide <=> 1-(5'-Phosphoribosyl)-5-formamido-4-imidazolecarboxamide. 10-Formyltetrahydrofolate + 1-(5'-Phosphoribosyl)-5-amino-4-imidazolecarboxamide <=> Tetrahydrofolate + 1-(5'-Phosphoribosyl)-5-formamido-4-imidazolecarboxamide (R04560, EC 2.1.2.3). Catalysed by phosphoribosylaminoimidazolecarboxamide formyltransferase / IMP cyclohydrolase: purH (METEAL_39370).
11. 1-(5'-Phosphoribosyl)-5-formamido-4-imidazolecarboxamide <=> IMP. IMP + H2O <=> 1-(5'-Phosphoribosyl)-5-formamido-4-imidazolecarboxamide (R01127, EC 3.5.4.10). Catalysed by phosphoribosylaminoimidazolecarboxamide formyltransferase / IMP cyclohydrolase: purH.

[Tetrahydrofolate biosynthesis, GTP => THF (module M00126, partly present)]
1. GTP <=> Formamidopyrimidine nucleoside triphosphate. Reaction R00428 (folE), as in step 1 of module M00988.
2. Formamidopyrimidine nucleoside triphosphate <=> 2,5-Diaminopyrimidine nucleoside triphosphate. Reaction R05046 (folE), as in step 2 of module M00988.
3. 2,5-Diaminopyrimidine nucleoside triphosphate <=> 2,5-Diamino-6-(5'-triphosphoryl-3',4'-trihydroxy-2'-oxopentyl)-amino-4-oxopyrimidine. Reaction R05048 (folE), as in step 3 of module M00988.
4. 2,5-Diamino-6-(5'-triphosphoryl-3',4'-trihydroxy-2'-oxopentyl)-amino-4-oxopyrimidine <=> 7,8-Dihydroneopterin 3'-triphosphate. Reaction R04639 (folE), as in step 4 of module M00988.
5. 7,8-Dihydroneopterin 3'-triphosphate <=> Dihydroneopterin phosphate. Reaction R04638.
6. Dihydroneopterin phosphate <=> 7,8-Dihydroneopterin. Reaction R04621.
  Alternative to steps 5-6: 7,8-Dihydroneopterin 3'-triphosphate <=> 7,8-Dihydroneopterin. 7,8-Dihydroneopterin 3'-triphosphate + 3 H2O <=> 7,8-Dihydroneopterin + 3 Orthophosphate (R04620, EC 3.1.3.1). Catalysed by alkaline phosphatase: METEAL_38210.
7. 7,8-Dihydroneopterin <=> 6-(Hydroxymethyl)-7,8-dihydropterin. Reaction R03504.
8. 6-(Hydroxymethyl)-7,8-dihydropterin <=> 6-Hydroxymethyl-7,8-dihydropterin diphosphate. ATP + 6-(Hydroxymethyl)-7,8-dihydropterin <=> AMP + 6-Hydroxymethyl-7,8-dihydropterin diphosphate (R03503, EC 2.7.6.3). Catalysed by 2-amino-4-hydroxy-6-hydroxymethyldihydropteridine diphosphokinase: folK (METEAL_03710).
9. From the product of step 7: 6-(Hydroxymethyl)-7,8-dihydropterin <=> Dihydropteroate. 6-(Hydroxymethyl)-7,8-dihydropterin + 4-Aminobenzoate <=> Dihydropteroate + H2O (R03066, EC 2.5.1.15). Catalysed by dihydropteroate synthase: METEAL_16710.
10. From the product of step 8: 6-Hydroxymethyl-7,8-dihydropterin diphosphate <=> Dihydropteroate. 6-Hydroxymethyl-7,8-dihydropterin diphosphate + 4-Aminobenzoate <=> Diphosphate + Dihydropteroate (R03067, EC 2.5.1.15). Catalysed by dihydropteroate synthase: METEAL_16710.
11. Dihydropteroate <=> Dihydrofolate. ATP + Dihydropteroate + L-Glutamate <=> ADP + Orthophosphate + Dihydrofolate (R02237, EC 6.3.2.12, 6.3.2.17). Catalysed by dihydrofolate synthase / folylpolyglutamate synthase: folC (METEAL_41630).
12. Dihydrofolate <=> Tetrahydrofolate. Reaction R00936 or R00939.

[Heme biosynthesis, plants and bacteria, glutamate => heme (module M00121, partly present)]
1. L-Glutamate <=> L-Glutamyl-tRNA(Glu). tRNA(Glu) + L-Glutamate + ATP <=> L-Glutamyl-tRNA(Glu) + Diphosphate + AMP (R05578, EC 6.1.1.17). Catalysed by glutamyl-tRNA synthetase: gltX (METEAL_39740).
2. L-Glutamyl-tRNA(Glu) <=> (S)-4-Amino-5-oxopentanoate. L-Glutamyl-tRNA(Glu) + NADPH + H+ <=> (S)-4-Amino-5-oxopentanoate + tRNA(Glu) + NADP+ (R04109, EC 1.2.1.70). Catalysed by glutamyl-tRNA reductase: METEAL_31720.
3. (S)-4-Amino-5-oxopentanoate <=> 5-Aminolevulinate. 5-Aminolevulinate <=> (S)-4-Amino-5-oxopentanoate (R02272, EC 5.4.3.8). Catalysed by glutamate-1-semialdehyde 2,1-aminomutase: hemL (METEAL_31680).
4. 5-Aminolevulinate <=> Porphobilinogen. 2 5-Aminolevulinate <=> Porphobilinogen + 2 H2O (R00036, EC 4.2.1.24). Catalysed by porphobilinogen synthase: hemB (METEAL_31690).
5. Porphobilinogen <=> Hydroxymethylbilane. 4 Porphobilinogen + H2O <=> Hydroxymethylbilane + 4 Ammonia (R00084, EC 2.5.1.61). Catalysed by hydroxymethylbilane synthase: hemC (METEAL_31710).
6. Hydroxymethylbilane <=> Uroporphyrinogen III. Reaction R03165.
7. Uroporphyrinogen III <=> Coproporphyrinogen III. Uroporphyrinogen III <=> Coproporphyrinogen III + 4 CO2 (R03197, EC 4.1.1.37). Catalysed by uroporphyrinogen decarboxylase: hemE (METEAL_31670).
8. Coproporphyrinogen III <=> Protoporphyrinogen IX. Coproporphyrinogen III + 2 S-Adenosyl-L-methionine <=> Protoporphyrinogen IX + 2 CO2 + 2 L-Methionine + 2 5'-Deoxyadenosine (R06895, EC 1.3.98.3). Catalysed by oxygen-independent coproporphyrinogen III oxidase: hemN_1 (METEAL_31660).
9. Protoporphyrinogen IX <=> Protoporphyrin. Protoporphyrinogen IX + 3 Oxygen <=> Protoporphyrin + 3 Hydrogen peroxide (R03222, EC 1.3.3.4). Catalysed by protoporphyrinogen/coproporphyrinogen III oxidase: METEAL_31640.
10. Protoporphyrin <=> Heme. Protoporphyrin + Fe2+ <=> Heme + 2 H+ (R00310, EC 4.98.1.1). Catalysed by protoporphyrin/coproporphyrin ferrochelatase: hemH (METEAL_31650).

[Riboflavin biosynthesis, plants and bacteria, GTP => riboflavin/FMN/FAD (module M00125, partly present)]
1. GTP <=> 2,5-Diamino-6-(5-phospho-D-ribosylamino)pyrimidin-4(3H)-one. GTP + 4 H2O <=> Formate + 2,5-Diamino-6-(5-phospho-D-ribosylamino)pyrimidin-4(3H)-one + 2 Orthophosphate (R00425, EC 3.5.4.25). Catalysed by GTP cyclohydrolase II: METEAL_21320, METEAL_29510; 3,4-dihydroxy 2-butanone 4-phosphate synthase / GTP cyclohydrolase II: ribA_1 (METEAL_09760), ribA_2 (METEAL_35910).
2. 2,5-Diamino-6-(5-phospho-D-ribosylamino)pyrimidin-4(3H)-one <=> 5-Amino-6-(5'-phosphoribosylamino)uracil. 2,5-Diamino-6-(5-phospho-D-ribosylamino)pyrimidin-4(3H)-one + H2O <=> 5-Amino-6-(5'-phosphoribosylamino)uracil + Ammonia (R03459, EC 3.5.4.26). Catalysed by diaminohydroxyphosphoribosylaminopyrimidine deaminase / 5-amino-6-(5-phosphoribosylamino)uracil reductase: METEAL_09780, METEAL_42070.
3. 5-Amino-6-(5'-phosphoribosylamino)uracil <=> 5-Amino-6-(5'-phospho-D-ribitylamino)uracil. 5-Amino-6-(5'-phospho-D-ribitylamino)uracil + NADP+ <=> 5-Amino-6-(5'-phosphoribosylamino)uracil + NADPH + H+ (R03458, EC 1.1.1.193). Catalysed by diaminohydroxyphosphoribosylaminopyrimidine deaminase / 5-amino-6-(5-phosphoribosylamino)uracil reductase: METEAL_09780, METEAL_42070.
4. 5-Amino-6-(5'-phospho-D-ribitylamino)uracil <=> 5-Amino-6-(1-D-ribitylamino)uracil. Reaction R07280.
5. New starting compound: D-Ribulose 5-phosphate <=> L-3,4-Dihydroxybutan-2-one 4-phosphate. D-Ribulose 5-phosphate <=> L-3,4-Dihydroxybutan-2-one 4-phosphate + Formate (R07281, EC 4.1.99.12). Catalysed by 3,4-dihydroxy 2-butanone 4-phosphate synthase: ribB (METEAL_18700); 3,4-dihydroxy 2-butanone 4-phosphate synthase / GTP cyclohydrolase II: ribA_1, ribA_2.
6. 5-Amino-6-(1-D-ribitylamino)uracil + L-3,4-Dihydroxybutan-2-one 4-phosphate <=> 6,7-Dimethyl-8-(D-ribityl)lumazine. 5-Amino-6-(1-D-ribitylamino)uracil + L-3,4-Dihydroxybutan-2-one 4-phosphate <=> 6,7-Dimethyl-8-(D-ribityl)lumazine + 2 H2O + Orthophosphate (R04457, EC 2.5.1.78). Catalysed by 6,7-dimethyl-8-ribityllumazine synthase: ribH (METEAL_08050).
7. 6,7-Dimethyl-8-(D-ribityl)lumazine <=> Riboflavin. 2 6,7-Dimethyl-8-(D-ribityl)lumazine <=> Riboflavin + 5-Amino-6-(1-D-ribitylamino)uracil (R00066, EC 2.5.1.9). Catalysed by riboflavin synthase: ribE (METEAL_35850).
8. Riboflavin <=> FMN. ATP + Riboflavin <=> ADP + FMN (R00549, EC 2.7.1.26). Catalysed by riboflavin kinase / FMN adenylyltransferase: ribF (METEAL_40440).
9. FMN <=> FAD. ATP + FMN <=> Diphosphate + FAD (R00161, EC 2.7.7.2). Catalysed by riboflavin kinase / FMN adenylyltransferase: ribF.

[Deoxyribonucleotide biosynthesis, ADP/GDP/CDP/UDP => dATP/dGTP/dCTP/dUTP (module M00053, partly present)]
1. ADP <=> dADP. dADP + Thioredoxin disulfide + H2O <=> Thioredoxin + ADP (R02017, EC 1.17.4.1). Catalysed by ribonucleoside-diphosphate reductase alpha chain: nrdJ (METEAL_16300).
2. dADP <=> dATP. ATP + dADP <=> ADP + dATP (R01137, EC 2.7.4.6). Catalysed by nucleoside-diphosphate kinase: ndk.
3. New starting compound: GDP <=> dGDP. dGDP + Thioredoxin disulfide + H2O <=> GDP + Thioredoxin (R02019, EC 1.17.4.1). Catalysed by ribonucleoside-diphosphate reductase alpha chain: nrdJ.
4. dGDP <=> dGTP. ATP + dGDP <=> ADP + dGTP (R01857, EC 2.7.4.6). Catalysed by nucleoside-diphosphate kinase: ndk.
5. New starting compound: CDP <=> dCDP. dCDP + Thioredoxin disulfide + H2O <=> Thioredoxin + CDP (R02024, EC 1.17.4.1). Catalysed by ribonucleoside-diphosphate reductase alpha chain: nrdJ.
6. dCDP <=> dCTP. ATP + dCDP <=> ADP + dCTP (R02326, EC 2.7.4.6). Catalysed by nucleoside-diphosphate kinase: ndk.
7. New starting compound: UDP <=> dUDP. dUDP + Thioredoxin disulfide + H2O <=> Thioredoxin + UDP (R02018, EC 1.17.4.1). Catalysed by ribonucleoside-diphosphate reductase alpha chain: nrdJ.
8. dUDP <=> dUTP. ATP + dUDP <=> ADP + dUTP (R02331, EC 2.7.4.6). Catalysed by nucleoside-diphosphate kinase: ndk.

[KDO2-lipid A biosynthesis, Raetz pathway, LpxL-LpxM type (module M00060, partly present)]
1. UDP-N-acetyl-alpha-D-glucosamine <=> UDP-3-O-(3-hydroxytetradecanoyl)-N-acetylglucosamine. (3R)-3-Hydroxytetradecanoyl-[acyl-carrier protein] + UDP-N-acetyl-alpha-D-glucosamine <=> Acyl-carrier protein + UDP-3-O-(3-hydroxytetradecanoyl)-N-acetylglucosamine (R04567, EC 2.3.1.129). Catalysed by UDP-N-acetylglucosamine acyltransferase: lpxA (METEAL_22340).
2. UDP-3-O-(3-hydroxytetradecanoyl)-N-acetylglucosamine <=> UDP-3-O-(3-hydroxytetradecanoyl)-D-glucosamine. UDP-3-O-(3-hydroxytetradecanoyl)-N-acetylglucosamine + H2O <=> UDP-3-O-(3-hydroxytetradecanoyl)-D-glucosamine + Acetate (R04587, EC 3.5.1.108). Catalysed by UDP-3-O-[3-hydroxymyristoyl] N-acetylglucosamine deacetylase: lpxC (METEAL_09070).
3. UDP-3-O-(3-hydroxytetradecanoyl)-D-glucosamine <=> UDP-2,3-bis(3-hydroxytetradecanoyl)glucosamine. UDP-3-O-(3-hydroxytetradecanoyl)-D-glucosamine + (3R)-3-Hydroxytetradecanoyl-[acyl-carrier protein] <=> UDP-2,3-bis(3-hydroxytetradecanoyl)glucosamine + Acyl-carrier protein (R04550, EC 2.3.1.191). Catalysed by UDP-3-O-[3-hydroxymyristoyl] glucosamine N-acyltransferase: lpxD (METEAL_36580).
4. UDP-2,3-bis(3-hydroxytetradecanoyl)glucosamine <=> Lipid X. Reaction R04549.
5. UDP-2,3-bis(3-hydroxytetradecanoyl)glucosamine + Lipid X <=> Lipid A disaccharide. UDP-2,3-bis(3-hydroxytetradecanoyl)glucosamine + Lipid X <=> UDP + Lipid A disaccharide (R04606, EC 2.4.1.182). Catalysed by lipid-A-disaccharide synthase: lpxB (METEAL_03310).
6. Lipid A disaccharide <=> 2,3,2'3'-Tetrakis(3-hydroxytetradecanoyl)-D-glucosaminyl-1,6-beta-D-glucosamine 1,4'-bisphosphate. ATP + Lipid A disaccharide <=> ADP + 2,3,2'3'-Tetrakis(3-hydroxytetradecanoyl)-D-glucosaminyl-1,6-beta-D-glucosamine 1,4'-bisphosphate (R04657, EC 2.7.1.130). Catalysed by tetraacyldisaccharide 4'-kinase: lpxK (METEAL_16170).
7. 2,3,2'3'-Tetrakis(3-hydroxytetradecanoyl)-D-glucosaminyl-1,6-beta-D-glucosamine 1,4'-bisphosphate <=> 3-Deoxy-D-manno-octulosonyl-lipid IV(A). 2,3,2'3'-Tetrakis(3-hydroxytetradecanoyl)-D-glucosaminyl-1,6-beta-D-glucosamine 1,4'-bisphosphate + CMP-3-deoxy-D-manno-octulosonate <=> 3-Deoxy-D-manno-octulosonyl-lipid IV(A) + CMP (R04658, EC 2.4.99.12). Catalysed by 3-deoxy-D-manno-octulosonic-acid transferase: METEAL_35950.
8. 3-Deoxy-D-manno-octulosonyl-lipid IV(A) <=> KDO2-lipid IVA. 3-Deoxy-D-manno-octulosonyl-lipid IV(A) + CMP-3-deoxy-D-manno-octulosonate <=> KDO2-lipid IVA + CMP (R05074, EC 2.4.99.13). Catalysed by 3-deoxy-D-manno-octulosonic-acid transferase: METEAL_35950.
9. KDO2-lipid IVA <=> Lauroyl-KDO2-lipid IV(A). Dodecanoyl-[acyl-carrier protein] + KDO2-lipid IVA <=> Lauroyl-KDO2-lipid IV(A) + Acyl-carrier protein (R05146, EC 2.3.1.241). Catalysed by Kdo2-lipid IVA lauroyltransferase/acyltransferase: htrB (METEAL_08300).
10. Lauroyl-KDO2-lipid IV(A) <=> KDO2-lipid A. Reaction R05075.

[Histidine biosynthesis, PRPP => histidine (module M00026, partly present)]
1. 5-Phospho-alpha-D-ribose 1-diphosphate <=> 1-(5-Phospho-D-ribosyl)-ATP. 1-(5-Phospho-D-ribosyl)-ATP + Diphosphate <=> ATP + 5-Phospho-alpha-D-ribose 1-diphosphate (R01071, EC 2.4.2.17). Catalysed by ATP phosphoribosyltransferase: hisG1 (METEAL_08880).
2. 1-(5-Phospho-D-ribosyl)-ATP <=> Phosphoribosyl-AMP. Reaction R04035.
3. Phosphoribosyl-AMP <=> 5-(5-Phospho-D-ribosylaminoformimino)-1-(5-phosphoribosyl)-imidazole-4-carboxamide. Reaction R04037.
4. 5-(5-Phospho-D-ribosylaminoformimino)-1-(5-phosphoribosyl)-imidazole-4-carboxamide <=> N-(5'-Phospho-D-1'-ribulosylformimino)-5-amino-1-(5''-phospho-D-ribosyl)-4-imidazolecarboxamide (R04640, EC 5.3.1.16). Catalysed by phosphoribosylformimino-5-aminoimidazole carboxamide ribotide isomerase: METEAL_08930, hisA (METEAL_41450).
5. N-(5'-Phospho-D-1'-ribulosylformimino)-5-amino-1-(5''-phospho-D-ribosyl)-4-imidazolecarboxamide <=> D-erythro-1-(Imidazol-4-yl)glycerol 3-phosphate. N-(5'-Phospho-D-1'-ribulosylformimino)-5-amino-1-(5''-phospho-D-ribosyl)-4-imidazolecarboxamide + L-Glutamine <=> D-erythro-1-(Imidazol-4-yl)glycerol 3-phosphate + 1-(5'-Phosphoribosyl)-5-amino-4-imidazolecarboxamide + L-Glutamate (R04558, EC 4.3.2.10). Catalysed by imidazole glycerol-phosphate synthase subunit HisF: hisF (METEAL_08920), METEAL_09100; imidazole glycerol-phosphate synthase subunit HisH: hisH_1 (METEAL_08910), hisH_2 (METEAL_09090).
6. D-erythro-1-(Imidazol-4-yl)glycerol 3-phosphate <=> 3-(Imidazol-4-yl)-2-oxopropyl phosphate. D-erythro-1-(Imidazol-4-yl)glycerol 3-phosphate <=> 3-(Imidazol-4-yl)-2-oxopropyl phosphate + H2O (R03457, EC 4.2.1.19). Catalysed by imidazoleglycerol-phosphate dehydratase: hisB (METEAL_08900).
7. 3-(Imidazol-4-yl)-2-oxopropyl phosphate <=> L-Histidinol phosphate. L-Histidinol phosphate + 2-Oxoglutarate <=> 3-(Imidazol-4-yl)-2-oxopropyl phosphate + L-Glutamate (R03243, EC 2.6.1.9). Catalysed by histidinol-phosphate aminotransferase: METEAL_08890, hisC (METEAL_12600).
8. L-Histidinol phosphate <=> L-Histidinol. Reaction R03013.
9. L-Histidinol <=> L-Histidinal. L-Histidinol + NAD+ <=> L-Histidinal + NADH + H+ (R03012, EC 1.1.1.23). Catalysed by histidinol dehydrogenase: hisD (METEAL_08940).
10. L-Histidinal <=> L-Histidine. L-Histidinal + H2O + NAD+ <=> L-Histidine + NADH + H+ (R01163, EC 1.1.1.23). Catalysed by histidinol dehydrogenase: hisD.

[Thiamine biosynthesis, prokaryotes, AIR (+ DXP/tyrosine) => TMP/TPP (module M00127, partly present)]
1. Sulfur-carrier protein <=> Adenylyl-[sulfur-carrier protein]. Sulfur-carrier protein + ATP <=> Adenylyl-[sulfur-carrier protein] + Diphosphate (R07459, EC 2.7.7.73). Catalysed by sulfur carrier protein ThiS adenylyltransferase: thiF (METEAL_38080).
2. Adenylyl-[sulfur-carrier protein] <=> Thiocarboxy-[sulfur-carrier protein]. Reaction R07461.
3. New starting compound: L-Tyrosine <=> Iminoglycine. L-Tyrosine + S-Adenosyl-L-methionine + Reduced acceptor <=> Iminoglycine + 4-Cresol + 5'-Deoxyadenosine + L-Methionine + Acceptor (R10246, EC 4.1.99.19). Catalysed by 2-iminoacetate synthase: METEAL_24070.
